One subsystem of Path2Models BMID000000140996, a genome-scale metabolic model of Yarrowia lipolytica (strain CLIB 122 / E 150): 20 reactions and 25 genes.
The model assigns no subsystems; reactions are grouped by the KEGG pathway of their KEGG reaction, so a group may be only a fragment of its pathway. Arrows are two-way because the pipeline did not curate directions.

reaction | equation | compartment | EC | gene rule | PMID
(S)-3-Hydroxybutanoyl-CoA hydro-lyase | H2O + crotonoyl-CoA(4-) <-> (S)-3-hydroxybutanoyl-CoA(4-) | intracellular | 4.2.1.-, 4.2.1.116, 4.2.1.17, 4.2.1.55 | YALI0B10406g | -
(S)-3-Hydroxybutanoyl-CoA:NADP+ oxidoreductase | H(+) + acetoacetyl-CoA(4-) + NADPH <-> (S)-3-hydroxybutanoyl-CoA(4-) + NADP(+) | intracellular | 1.1.1.157, 1.1.1.35 | YALI0C08811g | -
(S)-3-Hydroxybutanoyl-CoA:NAD+ oxidoreductase | H(+) + NADH(2-) + acetoacetyl-CoA(4-) <-> (S)-3-hydroxybutanoyl-CoA(4-) + NAD(+) | intracellular | 1.1.1.157, 1.1.1.211, 1.1.1.35 | YALI0C08811g | -
Succinate-semialdehyde:NAD+ oxidoreductase | 2 H(+) + NADH(2-) + succinate(2-) <-> 4-oxobutanoate + H2O + NAD(+) | intracellular | 1.2.1.16, 1.2.1.24 | YALI0F26191g | -
R03544 | H(+) + NADH(2-) + butanal <-> butan-1-ol + NAD(+) | intracellular | 1.1.1.- | YALI0B07117g | -
R03545 | H(+) + butanal + NADPH <-> butan-1-ol + NADP(+) | intracellular | 1.1.1.- | YALI0B07117g | -
Succinate-semialdehyde:NADP+ oxidoreductase | 2 H(+) + succinate(2-) + NADPH <-> 4-oxobutanoate + H2O + NADP(+) | intracellular | 1.2.1.16, 1.2.1.79 | YALI0F26191g | -
4-aminobutanoate:2-oxoglutarate aminotransferase | 4-oxobutanoate + L-glutamate <-> 4-aminobutanoate + 2-oxoglutarate | intracellular | 2.6.1.19 | YALI0E18238g | -
L-glutamate 1-carboxy-lyase (4-aminobutanoate-forming) | H(+) + L-glutamate <-> CO(2) + 4-aminobutanoate | intracellular | 4.1.1.15, 4.1.1.19 | YALI0C16753g or YALI0F08415g | -
4-aminobutyrate transaminase (pyruvate dependent) | 4-oxobutanoate + L-alanine zwitterion <-> 4-aminobutanoate + pyruvate | intracellular | 2.6.1.-, 2.6.1.96 | YALI0E18238g | -
pyruvate:pyruvate acetaldehydetransferase (decarboxylating) | H(+) + 2 pyruvate <-> CO(2) + 2-acetyllactate | intracellular | 2.2.1.6, 4.1.3.18 | YALI0C00253g or YALI0C09636g | -
pyruvate:ferredoxin 2-oxidoreductase (CoA-acetylating) | H(+) + CO(2) + reduced ferredoxin + acetyl-CoA(4-) <-> CoA + oxidized ferredoxin + pyruvate | intracellular | 1.2.7.-, 1.2.7.1 | YALI0D20768g or YALI0D23683g or YALI0E27005g or YALI0F20702g | -
Acetyl-CoA:formate C-acetyltransferase | CoA + pyruvate <-> acetyl-CoA(4-) + formate | intracellular | 1.97.1.4, 2.3.1.54 | YALI0D20768g or YALI0D23683g or YALI0E27005g or YALI0F20702g | -
Acetyl-CoA:acetyl-CoA C-acetyltransferase | CoA + acetoacetyl-CoA(4-) <-> 2 acetyl-CoA(4-) | intracellular | 2.3.1.16, 2.3.1.9 | YALI0B08536g or YALI0E11099g | -
acetyl-CoA:acetoacetyl-CoA C-acetyltransferase (thioester-hydrolysing, carboxymethyl-forming) | H(+) + CoA + (3S)-3-hydroxy-3-methylglutaryl-CoA(5-) <-> acetoacetyl-CoA(4-) + H2O + acetyl-CoA(4-) | intracellular | 2.3.3.10, 4.1.3.5 | YALI0F30481g | -
succinyl-CoA:acetoacetate CoA-transferase | acetoacetate + succinyl-CoA(5-) <-> acetoacetyl-CoA(4-) + succinate(2-) | intracellular | 2.8.3.5 | YALI0F26587g | -
Succinate:ubiquinone oxidoreductase | succinate(2-) + Ubiquinone <-> Ubiquinol + fumarate(2-) | intracellular | 1.3.5.1 | YALI0A14784g or YALI0D11374g or YALI0D23397g or YALI0E29667g | -
(S)-3-hydroxy-3-methylglutaryl-CoA acetoacetate-lyase (acetyl-CoA-forming) | acetoacetate + acetyl-CoA(4-) <-> (3S)-3-hydroxy-3-methylglutaryl-CoA(5-) | intracellular | 4.1.3.4 | YALI0B22550g | -
Butanoyl-CoA:(acceptor) 2,3-oxidoreductase | H(+) + NADH(2-) + crotonoyl-CoA(4-) <-> butanoyl-CoA + NAD(+) | intracellular | 1.3.1.44, 1.3.8.1, 1.3.99.2 | YALI0C23859g or YALI0D24750g or YALI0F10857g | -
Butanoyl-CoA:oxygen 2-oxidoreductase | H(+) + crotonoyl-CoA(4-) + FADH2 <-> H(+) + butanoyl-CoA + FAD | intracellular | 1.3.3.6, 1.3.8.1, 1.3.8.7, 1.3.99.-, 1.3.99.2, 1.3.99.3 | YALI0C23859g or YALI0D24750g or YALI0F10857g | -

Subsystem: Butanoate metabolism